AGORA2 Escherichia coli 2733950: Tryptophan metabolism
Organism: Escherichia coli 2733950
18 reactions and 25 genes.

1. 5-Hydroxy-L-Tryptophan Decarboxy-Lyase (5HLTDL), EC 4.1.1.28
   5-hydroxy-L-tryptophan + H+ => CO2 + Serotonin  (cytosol)
   Genes: WP_001005579.1 or EC2733950_RS23235

2. 5-Hydroxykynurenamine Decarboxy-Lyase (5HXKYNDCL), EC 4.1.1.28
   5-hydroxykynurenine + H+ => 5-Hydroxykynurenamine + CO2  (cytosol)
   Genes: WP_001005579.1 or EC2733950_RS23235

3. Acetyl Coenzyme A C-Acetyltransferase (ACACT1r), EC 2.3.1.9
   2 Acetyl-CoA <=> Acetoacetyl-CoA + CoA  (cytosol)
   Genes: (WP_001401395.1 or WP_000531952.1 or EC2733950_RS14360 or EC2733950_RS22560) or (EC2733950_RS16950 or WP_000656029.1 or EC2733950_RS14360 or EC2733950_RS22560)

4. anthranilate synthase (ANS), EC 4.1.3.27
   chorismate + L-glutamine => anthranilate + L-glutamate + H+ + Pyruvate  (cytosol)
   Genes: 1125635.3.1754_2_5.peg or 1125635.3.1755_1.peg

5. anthranilate phosphoribosyltransferase (ANPRT), EC 2.4.2.18
   anthranilate + 5-Phospho-alpha-D-ribose 1-diphosphate => Diphosphate + N-(5-Phospho-D-ribosyl)anthranilate  (cytosol)
   Genes: 1125635.3.1754_2_5.peg

6. phosphoribosylanthranilate isomerase (PRAI), EC 5.3.1.24
   N-(5-Phospho-D-ribosyl)anthranilate <=> 1-(2-Carboxyphenylamino)-1-deoxy-D-ribulose 5-phosphate  (cytosol)
   Genes: 1125635.3.1753_9_6.peg

7. indole-3-glycerol-phosphate synthase (IGPS), EC 4.1.1.48
   1-(2-Carboxyphenylamino)-1-deoxy-D-ribulose 5-phosphate + H+ => C-(3-Indolyl)-glycerol 3-phosphate + CO2 + H2O  (cytosol)
   Genes: 1125635.3.1753_9_6.peg

8. tryptophan synthase (indoleglycerol phosphate) (TRPS1), EC 4.2.1.20
   C-(3-Indolyl)-glycerol 3-phosphate + L-serine => Glyceraldehyde 3-phosphate + H2O + L-tryptophan  (cytosol)
   Genes: 1125635.3.1751_10.peg or 1125635.3.1752_11.peg

9. (1S,2R)-1-C-(indol-3-yl)glycerol 3-phosphate (TRPS3r), EC 4.2.1.20
   C-(3-Indolyl)-glycerol 3-phosphate <=> Glyceraldehyde 3-phosphate + Indole  (cytosol)
   Genes: (EC2733950_RS08865 and EC2733950_RS08860) or EC2733950_RS03690

10. tryptophan synthase (indole) (TRPS2), EC 4.2.1.122, 4.2.1.20
   Indole + L-serine => H2O + L-tryptophan  (cytosol)
   Genes: (EC2733950_RS08860 and EC2733950_RS08865) or EC2733950_RS03690

11. L-Tryptophan Decarboxy-Lyase (LTDCL), EC 4.1.1.28
   H+ + L-tryptophan => CO2 + Tryptamine  (cytosol)
   Genes: WP_001005579.1 or EC2733950_RS23235

12. Tryptophan 2-monooxygenase (L_TRPCOO), EC 1.13.12.3
   O2 + L-tryptophan => CO2 + H2O + Indole-3-acetamide  (cytosol)

13. Tryptophanase (L-tryptophan) irreversible (TRPAS2i)
   H2O + L-tryptophan => Indole + Ammonium + Pyruvate  (cytosol)

14. anthranilate synthase 2 (ANS2), EC 4.1.3.27
   chorismate + Ammonium => anthranilate + H2O + H+ + Pyruvate  (cytosol)
   Genes: (EC2733950_RS08880 and EC2733950_RS08875) or (EC2733950_RS03510 or WP_000052168.1)

15. 5-(2-Formylethyl)-4,6-dihydroxypicolinate: NADP+ Oxidoreductase (FEDHPNTOR)
   5-(beta-Formylethyl)-4,6-dihydroxypicolinate + H2O + NADP+ <=> 5-(beta-Carboxyethyl)-4,6-dihydroxypicolinate + 2 H+ + NADPH  (cytosol)
   Genes: EC2733950_RS20280 or WP_001375360.1

16. 5-(2-Formylethyl)-4,6-dihydroxypicolinate: NAD+ Oxidoreductase (FEDHPOR)
   5-(beta-Formylethyl)-4,6-dihydroxypicolinate + H2O + NAD+ <=> 5-(beta-Carboxyethyl)-4,6-dihydroxypicolinate + 2 H+ + NADH  (cytosol)
   Genes: EC2733950_RS20280 or WP_001375360.1

17. Catalase (HMR_4227), EC 1.11.1.6
   2 3-hydroxyanthranilate + 4 O2 => Cinnavalininate + 2 Hydrogen peroxide + 4 H+ + 2 superoxide  (cytosol)
   Genes: EC2733950_RS10815 or EC2733950_RS23165

18. Picolinic Acid Decarboxylase (PCLAD), EC 4.1.1.45
   cis,cis-2-amino-3-(3-oxoprop-1-enyl)but-2-enedioate + H+ => 2-aminomuconate 6-semialdehyde(1-) + CO2  (cytosol)
   Genes: WP_001265681.1

Genes: WP_001005579.1, EC2733950_RS23235, WP_001401395.1, WP_000531952.1, EC2733950_RS14360, EC2733950_RS22560, EC2733950_RS16950, WP_000656029.1, 1125635.3.1754_2_5.peg, 1125635.3.1755_1.peg, EC2733950_RS08880, EC2733950_RS08875, EC2733950_RS03510, WP_000052168.1, EC2733950_RS20280, WP_001375360.1, EC2733950_RS10815, EC2733950_RS23165, 1125635.3.1753_9_6.peg, WP_001265681.1, 1125635.3.1751_10.peg, 1125635.3.1752_11.peg, EC2733950_RS08860, EC2733950_RS08865, EC2733950_RS03690